Fluorobenzoate degradation in an organism or community that the file does not name
Subsystem of 1496.3073.PATRIC.KEGGprot.bhi (csbl/cdifficile_diet_interactions), a genome-scale metabolic model of an organism or community that the file does not name. It holds 3 reactions and 3 genes.
The model file names no subsystems; reactions are grouped by the subsystem or pathway that their identifiers have in BiGG, VMH, KEGG or MetaCyc, so a group may be only a fragment of its pathway.
Gene identifiers with a prefix, such as pdx:Psed_0821, appear to be sequence matches in KEGG and can belong to other species.

reaction | equation | compartment | EC | gene rule | PMID
rxn07904_c: 4-fluoromuconolactone lyase (decyclizing) | 4-Fluoromuconolactone -> 3-Fluoro-cis,cis-muconate + H+ | cytosol | 5.5.1.1 | pdx:Psed_0821 | -
rxn07908_c: 5-fluoromuconolactone lactonohydrolase | 5-Fluoromuconolactone + H2O <-> F- + 2 H+ + Maleylacetate | cytosol | 3.1.1.45 | mgy:MGMSRv2__3679 or pla:Plav_2252 | -
rxn07909_c: 4-fluoromuconolactone lactonohydrolase | H2O + 4-Fluoromuconolactone <-> 2 H+ + F- + Maleylacetate | cytosol | 3.1.1.45 | mgy:MGMSRv2__3679 or pla:Plav_2252 | -

Genes: pdx:Psed_0821, mgy:MGMSRv2__3679, pla:Plav_2252